# Metabolic pathways - Sphaerodactylus townsendi (Townsend's least gecko) (part 8 of 14)
KEGG pathway stow01100
Organism: Sphaerodactylus townsendi (Townsend's least gecko) (Eukaryotes > Animals > Reptiles > Squamata)
The steps and any description are KEGG's general ones. This genome's genes are matched to them by orthology.

## Further reactions
* Propanoyl-CoA <=> 2-Methylacetoacetyl-CoA. Propanoyl-CoA + Acetyl-CoA <=> CoA + 2-Methylacetoacetyl-CoA (R00927, EC 2.3.1.16). Catalysed by acetyl-CoA acyltransferase 2: ACAA2; acetyl-CoA acyltransferase: HADHB.
* Propanoyl-CoA <=> Enzyme N6-(S-propyldihydrolipoyl)lysine. Propanoyl-CoA + Enzyme N6-(dihydrolipoyl)lysine <=> CoA + Enzyme N6-(S-propyldihydrolipoyl)lysine (R10998, EC 2.3.1.168). Catalysed by 2-oxoisovalerate dehydrogenase E2 component (dihydrolipoyl transacylase): DBT.
* 2,5-Dichloro-4-oxohex-2-enedioate <=> 2,5-Dichloro-carboxymethylenebut-2-en-4-olide. 2,5-Dichloro-carboxymethylenebut-2-en-4-olide + H2O <=> 2,5-Dichloro-4-oxohex-2-enedioate (R06835, EC 3.1.1.45). Catalysed by carboxymethylenebutenolidase: 125443223, 125443634.
* L-Glutamate <=> L-Glutamine. L-Glutamine + H2O <=> L-Glutamate + Ammonia (R00256, EC 3.5.1.2, 6.3.5.5). Catalysed by glutaminase: GLS (125427432); carbamoyl-phosphate synthase / aspartate carbamoyltransferase / dihydroorotase: CAD.
* 2-Oxoglutaramate <=> 2-Oxoglutarate. 2-Oxoglutaramate + H2O <=> 2-Oxoglutarate + Ammonia (R00269, EC 3.5.1.3). Catalysed by omega-amidase: NIT2 (125431561).
* L-Glutamate <=> (S)-1-Pyrroline-5-carboxylate. (S)-1-Pyrroline-5-carboxylate + NAD+ + 2 H2O <=> L-Glutamate + NADH + H+ (R00707, EC 1.2.1.88). Catalysed by 1-pyrroline-5-carboxylate dehydrogenase: ALDH4A1.
* 2-Oxoglutarate <=> L-Glutamate. L-Glutamate + NAD+ + H2O <=> 2-Oxoglutarate + Ammonia + NADH + H+ (R00243, EC 1.4.1.3). Catalysed by glutamate dehydrogenase (NAD(P)+): GLUD1.
* Glycine + 2-Oxoglutarate <=> Glyoxylate + L-Glutamate. Glycine + H2O + Oxygen <=> Glyoxylate + Ammonia + Hydrogen peroxide (R00366, EC 1.4.3.3). Catalysed by D-amino-acid oxidase: DAO (125442751).
* Glyoxylate <=> Glycolate. Glycolate + NADP+ <=> Glyoxylate + NADPH + H+ (R00465, EC 1.1.1.79). Catalysed by glyoxylate/hydroxypyruvate reductase: GRHPR.
* Glyoxylate <=> (4R)-4-Hydroxy-2-oxoglutarate. (4R)-4-Hydroxy-2-oxoglutarate <=> Pyruvate + Glyoxylate (R00471, EC 4.1.3.16). Catalysed by 4-hydroxy-2-oxoglutarate aldolase: HOGA1 (125438115).
* (4R)-4-Hydroxy-2-oxoglutarate <=> L-erythro-4-Hydroxyglutamate. L-erythro-4-Hydroxyglutamate + 2-Oxoglutarate <=> (4R)-4-Hydroxy-2-oxoglutarate + L-Glutamate (R05052, EC 2.6.1.1). Catalysed by aspartate aminotransferase, cytoplasmic: GOT1, 125438461, GOT1L1; aspartate aminotransferase, mitochondrial: GOT2.
* L-erythro-4-Hydroxyglutamate <=> L-1-Pyrroline-3-hydroxy-5-carboxylate. L-1-Pyrroline-3-hydroxy-5-carboxylate + NAD+ + 2 H2O <=> L-erythro-4-Hydroxyglutamate + NADH + H+ (R04444, EC 1.2.1.88). Catalysed by 1-pyrroline-5-carboxylate dehydrogenase: ALDH4A1.
* L-erythro-4-Hydroxyglutamate <=> L-1-Pyrroline-3-hydroxy-5-carboxylate. L-1-Pyrroline-3-hydroxy-5-carboxylate + NADP+ + 2 H2O <=> L-erythro-4-Hydroxyglutamate + NADPH + H+ (R04445, EC 1.2.1.88). Catalysed by 1-pyrroline-5-carboxylate dehydrogenase: ALDH4A1.
* L-erythro-4-Hydroxyglutamate <=> L-4-Hydroxyglutamate semialdehyde. L-erythro-4-Hydroxyglutamate + NADH + H+ <=> L-4-Hydroxyglutamate semialdehyde + NAD+ + H2O (R05051, EC 1.2.1.88). Catalysed by 1-pyrroline-5-carboxylate dehydrogenase: ALDH4A1.
* L-Serine + Glyoxylate <=> Glycine + Hydroxypyruvate. L-Serine + Pyruvate <=> Hydroxypyruvate + L-Alanine (R00585, EC 2.6.1.51). Catalysed by alanine-glyoxylate transaminase / serine-glyoxylate transaminase / serine-pyruvate transaminase: AGXT.
* Pyridoxine <=> Pyridoxine phosphate. ATP + Pyridoxine <=> ADP + Pyridoxine phosphate (R01909, EC 2.7.1.35). Catalysed by pyridoxine kinase: PDXK (125430679).
* Pyridoxine <=> Pyridoxine phosphate. Pyridoxine + Orthophosphate <=> Pyridoxine phosphate + H2O (R01911, EC 3.1.3.74). Catalysed by pyridoxal phosphate phosphatase PHOSPHO2: PHOSPHO2 (125426882).
* Hydroxypyruvate <=> 2-Hydroxy-3-oxopropanoate (R01394, EC 5.3.1.22). Catalysed by hydroxypyruvate isomerase: HYI (125432961).
* Glycine <=> L-2-Amino-3-oxobutanoic acid. Acetyl-CoA + Glycine <=> CoA + L-2-Amino-3-oxobutanoic acid (R00371, EC 2.3.1.29). Catalysed by glycine C-acetyltransferase: GCAT (125435343).
* Glycine <=> L-Threonine. L-Threonine <=> Glycine + Acetaldehyde (R00751, EC 4.1.2.48). Catalysed by threonine aldolase: 125428084.
* L-Threonine <=> L-2-Amino-3-oxobutanoic acid. L-Threonine + NAD+ <=> L-2-Amino-3-oxobutanoic acid + NADH + H+ (R01465, EC 1.1.1.103). Catalysed by threonine 3-dehydrogenase: 125444769.
* L-Aspartate <=> N-Acetyl-L-aspartate. Acetyl-CoA + L-Aspartate <=> CoA + N-Acetyl-L-aspartate (R00487, EC 2.3.1.17). Catalysed by aspartate N-acetyltransferase: ASPNAT (125437095).
* L-Aspartate <=> N-Acetyl-L-aspartate. N-Acetyl-L-aspartate + H2O <=> Acetate + L-Aspartate (R00488, EC 3.5.1.15). Catalysed by aspartoacylase: ASPA (125445846).
* D-Aspartate <=> Oxaloacetate. D-Aspartate + H2O + Oxygen <=> Oxaloacetate + Ammonia + Hydrogen peroxide (R00359, EC 1.4.3.1). Catalysed by D-aspartate oxidase: DDO (125430677).
* Acetate <=> Acetyl-CoA. Acetyl-CoA + H2O <=> CoA + Acetate (R00227, EC 3.1.2.1). Catalysed by acetyl-CoA hydrolase: ACOT12 (125436198).
* Acetate <=> Acetyl adenylate. ATP + Acetate <=> Diphosphate + Acetyl adenylate (R00316, EC 6.2.1.1). Catalysed by acetyl-CoA synthetase: 125426522, ACSS2, ACSS1.
* Acetyl adenylate <=> Acetyl-CoA. Acetyl adenylate + CoA <=> AMP + Acetyl-CoA (R00236, EC 6.2.1.1). Catalysed by acetyl-CoA synthetase: 125426522, ACSS2, ACSS1.
* Acetaldehyde <=> Acetate. Acetaldehyde + NAD+ + H2O <=> Acetate + NADH + H+ (R00710, EC 1.2.1.3). Catalysed by aldehyde dehydrogenase (NAD+): ALDH2, ALDH16A1, ALDH3A2; aldehyde dehydrogenase family 9 member A1: ALDH9A1; aldehyde dehydrogenase family 7 member A1: ALDH7A1.
* Acetaldehyde <=> Acetate. Acetaldehyde + NADP+ + H2O <=> Acetate + NADPH + H+ (R00711, EC 1.2.1.5). Catalysed by aldehyde dehydrogenase (NAD(P)+): 125426715, 125426805, ALDH3B1.
* Pyruvate <=> (R)-Lactate. (R)-Lactate + 2 Ferricytochrome c <=> Pyruvate + 2 Ferrocytochrome c + 2 H+ (R00197, EC 1.1.2.4). Catalysed by D-lactate dehydrogenase (cytochrome): LDHD (125443544).
* Acetyl phosphate <=> Acetate. Acetyl phosphate + H2O <=> Acetate + Orthophosphate (R00317, EC 3.6.1.7). Catalysed by acylphosphatase: ACYP1 (125426547), 125437786, 125443191, ACYP2 (125445587).
* Pyruvate <=> Acetyl-CoA. Pyruvate + CoA + NAD+ <=> Acetyl-CoA + CO2 + NADH + H+ (R00209, EC 1.2.1.104). Catalysed by pyruvate dehydrogenase E1 component subunit alpha: PDHA1 (125430838); pyruvate dehydrogenase E1 component subunit beta: PDHB (125428352); dihydrolipoyl dehydrogenase: DLD; pyruvate dehydrogenase E2 component (dihydrolipoyllysine-residue acetyltransferase): DLAT (125441936).
* Pyruvate <=> (S)-Lactate. (S)-Lactate + NAD+ <=> Pyruvate + NADH + H+ (R00703, EC 1.1.1.27). Catalysed by L-lactate dehydrogenase: 125426498, LDHB (125434318).
* Pyruvate <=> L-Cysteine. L-Cysteine + H2O <=> Hydrogen sulfide + Pyruvate + Ammonia (R00782, EC 4.4.1.1, 4.4.1.13). Catalysed by kynurenine---oxoglutarate transaminase / cysteine-S-conjugate beta-lyase / glutamine---phenylpyruvate transaminase: KYAT3, 125433107; cystathionine gamma-lyase: CTH.
* L-Cystine <=> Thiocysteine. L-Cystine + H2O <=> Pyruvate + Ammonia + Thiocysteine (R02408, EC 4.4.1.1, 4.4.1.13). Catalysed by kynurenine---oxoglutarate transaminase / cysteine-S-conjugate beta-lyase / glutamine---phenylpyruvate transaminase: KYAT3, 125433107; cystathionine gamma-lyase: CTH.
* L-Cysteate <=> 3-Sulfopyruvate. L-Cysteate + 2-Oxoglutarate <=> 3-Sulfopyruvate + L-Glutamate (R02433, EC 2.6.1.1). Catalysed by aspartate aminotransferase, cytoplasmic: GOT1, 125438461, GOT1L1; aspartate aminotransferase, mitochondrial: GOT2.
* Pyruvate <=> Mercaptopyruvate. Mercaptopyruvate + Thioredoxin <=> Hydrogen sulfide + Pyruvate + Thioredoxin disulfide (R03105, EC 2.8.1.2). Catalysed by thiosulfate/3-mercaptopyruvate sulfurtransferase: MPST (125434379), TST (125434380).
* Mercaptopyruvate <=> L-Cysteine. L-Cysteine + 2-Oxoglutarate <=> Mercaptopyruvate + L-Glutamate (R00895, EC 2.6.1.3). Catalysed by cysteine transaminase: CISD1 (125437471).
* 3-Sulfinylpyruvate <=> 3-Sulfino-L-alanine. 3-Sulfino-L-alanine + 2-Oxoglutarate <=> 3-Sulfinylpyruvate + L-Glutamate (R02619, EC 2.6.1.1). Catalysed by aspartate aminotransferase, cytoplasmic: GOT1, 125438461, GOT1L1; aspartate aminotransferase, mitochondrial: GOT2.
* 3-Sulfino-L-alanine <=> L-Cysteine. L-Cysteine + Oxygen <=> 3-Sulfino-L-alanine (R00893, EC 1.13.11.20). Catalysed by cysteine dioxygenase: CDO1 (125436773).
* L-Cysteine + [Enzyme]-cysteine <=> [Enzyme]-S-sulfanylcysteine. [Enzyme]-cysteine + L-Cysteine <=> [Enzyme]-S-sulfanylcysteine + L-Alanine (R07460, EC 2.8.1.7). Catalysed by cysteine desulfurase: NFS1 (125432860).
* 3-Sulfino-L-alanine <=> Hypotaurine. 3-Sulfino-L-alanine <=> Hypotaurine + CO2 (R02466, EC 4.1.1.15, 4.1.1.29). Catalysed by glutamate decarboxylase: GAD1, 125438990, GAD2; sulfinoalanine decarboxylase / aspartate 1-decarboxylase: CSAD, GADL1.
* Taurine <=> L-Cysteate. L-Cysteate <=> Taurine + CO2 (R01682, EC 4.1.1.15, 4.1.1.29). Catalysed by glutamate decarboxylase: GAD1, 125438990, GAD2; sulfinoalanine decarboxylase / aspartate 1-decarboxylase: CSAD, GADL1.
* Hypotaurine <=> Taurine. Hypotaurine + NADPH + H+ + Oxygen <=> Taurine + NADP+ + H2O (R12959, EC 1.8.1.-). Catalysed by dimethylaniline monooxygenase (N-oxide forming) / hypotaurine monooxygenase: 125432353, 125432354, 125432355, 125432357, 125433057, 125433297.
* Mercaptopyruvate <=> L-Cysteine. L-Cysteine + 2-Oxoglutarate <=> Mercaptopyruvate + Glutamate (R00896, EC 2.6.1.1). Catalysed by aspartate aminotransferase, cytoplasmic: GOT1, 125438461, GOT1L1; aspartate aminotransferase, mitochondrial: GOT2.
* Phosphoenolpyruvate <=> Pyruvate. Nucleoside triphosphate + Pyruvate <=> NDP + Phosphoenolpyruvate (R02320, EC 2.7.1.40). Catalysed by pyruvate kinase: PKM; pyruvate kinase isozymes R/L: 125436554.
* Oxaloacetate <=> L-Aspartate. L-Aspartate + H2O + Oxygen <=> Oxaloacetate + Ammonia + Hydrogen peroxide (R00357, EC 1.4.3.2). Catalysed by L-amino-acid oxidase: IL4I1.
* 2-Oxoglutarate <=> Succinyl-CoA. 2-Oxoglutarate + CoA + NAD+ <=> Succinyl-CoA + CO2 + NADH + H+ (R08549, EC 1.2.1.105). Catalysed by 2-oxoglutarate dehydrogenase E1 component: 125438354, OGDH; dihydrolipoyl dehydrogenase: DLD; 2-oxoglutarate dehydrogenase E2 component (dihydrolipoamide succinyltransferase): DLST.
* D-Glutamate <=> D-Glutamine. D-Glutamine + H2O <=> D-Glutamate + Ammonia (R01579, EC 3.5.1.2). Catalysed by glutaminase: GLS.
* D-Glutamate <=> 5-Oxo-D-proline. D-Glutamate <=> 5-Oxo-D-proline + H2O (R01583, EC 4.2.1.48). Catalysed by D-glutamate cyclase: DGLUCY (125426641).
* trans,trans-Farnesyl diphosphate <=> Squalene. 2 trans,trans-Farnesyl diphosphate + NADPH + H+ <=> Squalene + 2 Diphosphate + NADP+ (R06223, EC 2.5.1.21). Catalysed by farnesyl-diphosphate farnesyltransferase: 125444834, 125444876.
* Lanosterol <=> 4,4-Dimethyl-5alpha-cholesta-8,14,24-trien-3beta-ol. Lanosterol + 6 Reduced ferredoxin + 6 H+ + 3 Oxygen <=> 4,4-Dimethyl-5alpha-cholesta-8,14,24-trien-3beta-ol + Formate + 6 Oxidized ferredoxin + 4 H2O (R12323, EC 1.14.15.36). Catalysed by sterol 14alpha-demethylase: 125440827.
* Zymosterol <=> 5alpha-Cholesta-7,24-dien-3beta-ol (R04804, EC 5.3.3.5). Catalysed by cholestenol Delta-isomerase: EBP.
* Desmosterol <=> Cholesterol. Cholesterol + NADP+ <=> Desmosterol + H+ + NADPH (R01457, EC 1.3.1.72). Catalysed by Delta24-sterol reductase: DHCR24.
* 7-Dehydrodesmosterol <=> 7-Dehydrocholesterol. 7-Dehydrodesmosterol + NADPH + H+ <=> 7-Dehydrocholesterol + NADP+ (R07507, EC 1.3.1.72). Catalysed by Delta24-sterol reductase: DHCR24.
* Lathosterol <=> 5alpha-Cholesta-7,24-dien-3beta-ol. Lathosterol + NADP+ <=> 5alpha-Cholesta-7,24-dien-3beta-ol + NADPH + H+ (R05703, EC 1.3.1.72). Catalysed by Delta24-sterol reductase: DHCR24.
* 2-Methylpropanoyl-CoA <=> 2-Methylprop-2-enoyl-CoA. 2-Methylpropanoyl-CoA + Acceptor <=> 2-Methylprop-2-enoyl-CoA + Reduced acceptor (R02661, EC 1.3.8.1, 1.3.8.5, 1.3.8.7, 1.3.99.-). Catalysed by butyryl-CoA dehydrogenase: ACADS; acyl-CoA dehydrogenase: ACADM; short-chain 2-methylacyl-CoA dehydrogenase: ACADSB; isobutyryl-CoA dehydrogenase: ACAD8 (125442093).
* 2-Methylprop-2-enoyl-CoA <=> (S)-3-Hydroxyisobutyryl-CoA. 2-Methylprop-2-enoyl-CoA + H2O <=> (S)-3-Hydroxyisobutyryl-CoA (R04224, EC 4.2.1.17). Catalysed by enoyl-CoA hydratase: ECHS1; enoyl-CoA hydratase / 3-hydroxyacyl-CoA dehydrogenase / 3,2-trans-enoyl-CoA isomerase: EHHADH; enoyl-CoA hydratase / long-chain 3-hydroxyacyl-CoA dehydrogenase: HADHA.
* (S)-3-Hydroxyisobutyryl-CoA <=> (S)-3-Hydroxyisobutyrate. (S)-3-Hydroxyisobutyryl-CoA + H2O <=> CoA + (S)-3-Hydroxyisobutyrate (R05064, EC 3.1.2.4). Catalysed by 3-hydroxyisobutyryl-CoA hydrolase: HIBCH.
* (S)-3-Hydroxyisobutyrate <=> (S)-Methylmalonate semialdehyde. (S)-3-Hydroxyisobutyrate + NAD+ <=> (S)-Methylmalonate semialdehyde + NADH + H+ (R05066, EC 1.1.1.31). Catalysed by 3-hydroxyisobutyrate dehydrogenase: HIBADH (125441149).
* (S)-Methylmalonate semialdehyde <=> Propanoyl-CoA. (S)-Methylmalonate semialdehyde + CoA + NAD+ <=> Propanoyl-CoA + CO2 + NADH + H+ (R00935, EC 1.2.1.27). Catalysed by malonate-semialdehyde dehydrogenase (acetylating) / methylmalonate-semialdehyde dehydrogenase: ALDH6A1.
* (S)-Methylmalonate semialdehyde <=> Methylmalonate. (S)-Methylmalonate semialdehyde + NAD+ + H2O <=> Methylmalonate + NADH + H+ (R03869, EC 1.2.1.3). Catalysed by aldehyde dehydrogenase (NAD+): ALDH2, ALDH16A1, ALDH3A2; aldehyde dehydrogenase family 9 member A1: ALDH9A1; aldehyde dehydrogenase family 7 member A1: ALDH7A1.
* (S)-Methylmalonate semialdehyde <=> Methylmalonate. Methylmalonate + Hydrogen peroxide <=> (S)-Methylmalonate semialdehyde + Oxygen + H2O (R03871, EC 1.2.3.1). Catalysed by aldehyde oxidase: 125426207, 125427118, 125427247.
* (S)-Methylmalonate semialdehyde <=> L-3-Aminoisobutanoate. L-3-Aminoisobutanoate + 2-Oxoglutarate <=> (S)-Methylmalonate semialdehyde + L-Glutamate (R04188, EC 2.6.1.22). Catalysed by 4-aminobutyrate aminotransferase / (S)-3-amino-2-methylpropionate transaminase: ABAT.
* 2-Methylpropanoyl-CoA <=> [Dihydrolipoyllysine-residue (2-methylpropanoyl)transferase] S-(2-methylpropanoyl)dihydrolipoyllysine. 2-Methylpropanoyl-CoA + Enzyme N6-(dihydrolipoyl)lysine <=> CoA + [Dihydrolipoyllysine-residue (2-methylpropanoyl)transferase] S-(2-methylpropanoyl)dihydrolipoyllysine (R02662, EC 2.3.1.168). Catalysed by 2-oxoisovalerate dehydrogenase E2 component (dihydrolipoyl transacylase): DBT.
* (9Z,12Z,15Z)-Octadecatrienoic acid <=> Phosphatidylcholine. Phosphatidylcholine + H2O <=> 1-Acyl-sn-glycero-3-phosphocholine + (9Z,12Z,15Z)-Octadecatrienoic acid (R07859, EC 3.1.1.4). Catalysed by secretory phospholipase A2: 125425402, 125430439, 125431370, PLA2G12B (125437464), PLA2G12A (125440190), 125442760, PLA2G3 (125442877), PLA2G1B (125443099), 125445425, 125445426, 125445535; phospholipase B1, membrane-associated: PLB1 (125437430); cytosolic phospholipase A2: PLA2G4A (125425015), 125426342, 125426344, 125426345, 125426346, 125426347, 125426348, 125426349, 125426351, 125426352, 125427405, PLA2G4F (125427469), 125444034, PLA2G4C (125444035), 125444036; HRAS-like suppressor 3: 125436821, 125436880, 125436893, 125441475.
* Phosphatidylcholine <=> Phosphatidate. Phosphatidylcholine + H2O <=> Phosphatidate + Choline (R01310, EC 3.1.4.4). Catalysed by phospholipase D1/2: PLD1 (125438498); phospholipase D3/4: PLD4 (125426853), PLD3 (125431997), 125441864.
* Phosphatidylcholine <=> Phosphatidylserine. Phosphatidylcholine + L-Serine <=> Phosphatidylserine + Choline (R07377). Catalysed by phosphatidylserine synthase 1: PTDSS1 (125438860).
* (9Z,12Z,15Z)-Octadecatrienoic acid <=> Phosphatidylcholine. Phosphatidylcholine + H2O <=> 2-Acyl-sn-glycero-3-phosphocholine + (9Z,12Z,15Z)-Octadecatrienoic acid (R07860, EC 3.1.1.32). Catalysed by HRAS-like suppressor 3: 125436821, 125436880, 125436893, 125441475.
* Phenylpyruvate <=> 2-Hydroxyphenylacetate. Phenylpyruvate + Oxygen <=> 2-Hydroxyphenylacetate + CO2 (R01372, EC 1.13.11.27). Catalysed by 4-hydroxyphenylpyruvate dioxygenase: HPD.
* Phenylpyruvate <=> 2-Hydroxy-3-phenylpropenoate (R01378, EC 5.3.2.1). Catalysed by phenylpyruvate tautomerase: MIF (125442358).
* L-Phenylalanine <=> Phenylpyruvate. L-Phenylalanine + H2O + Oxygen <=> Phenylpyruvate + Ammonia + Hydrogen peroxide (R00689, EC 1.4.3.2). Catalysed by L-amino-acid oxidase: IL4I1.
* Phenylacetic acid <=> Phenylacetaldehyde. Phenylacetaldehyde + NAD+ + H2O <=> Phenylacetic acid + NADH + H+ (R02536, EC 1.2.1.5). Catalysed by aldehyde dehydrogenase (NAD(P)+): 125426715, 125426805, ALDH3B1.
* Phenylacetic acid <=> Phenylacetaldehyde. Phenylacetaldehyde + NADP+ + H2O <=> Phenylacetic acid + NADPH + H+ (R02537, EC 1.2.1.5). Catalysed by aldehyde dehydrogenase (NAD(P)+): 125426715, 125426805, ALDH3B1.
* 3-Fumarylpyruvate <=> Fumarate + Pyruvate. 3-Fumarylpyruvate + H2O <=> Fumarate + Pyruvate (R01085, EC 3.7.1.5). Catalysed by acylpyruvate hydrolase: FAHD1 (125431651).
* Gentisate aldehyde <=> 2,5-Dihydroxybenzoate. 2,5-Dihydroxybenzoate + Hydrogen peroxide <=> Gentisate aldehyde + Oxygen + H2O (R02657, EC 1.2.3.1). Catalysed by aldehyde oxidase: 125426207, 125427118, 125427247.
* L-Phenylalanine <=> Phenethylamine. L-Phenylalanine <=> Phenethylamine + CO2 (R00699, EC 4.1.1.28). Catalysed by aromatic-L-amino-acid/L-tryptophan decarboxylase: DDC.
* L-Phenylalanine <=> L-Tyrosine. Tetrahydrobiopterin + L-Phenylalanine + Oxygen <=> Dihydrobiopterin + L-Tyrosine + H2O (R01795, EC 1.14.16.1). Catalysed by phenylalanine-4-hydroxylase: PAH (125435871).
* L-Tyrosine + 3,4-Dihydroxy-L-phenylalanine <=> Dopaquinone. 3,4-Dihydroxy-L-phenylalanine + L-Tyrosine + Oxygen <=> Dopaquinone + 3,4-Dihydroxy-L-phenylalanine + H2O (R02078, EC 1.14.18.1). Catalysed by tyrosinase: TYR.
* 3-(4-Hydroxyphenyl)pyruvate <=> 2-Hydroxy-3-(4-hydroxyphenyl)propenoate (R03342, EC 5.3.2.1). Catalysed by phenylpyruvate tautomerase: MIF.
* 4-Hydroxyphenylacetaldehyde <=> 4-Hydroxyphenylacetate. 4-Hydroxyphenylacetaldehyde + NAD+ + H2O <=> 4-Hydroxyphenylacetate + NADH + H+ (R02695, EC 1.2.1.5). Catalysed by aldehyde dehydrogenase (NAD(P)+): 125426715, 125426805, ALDH3B1.
* 4-Hydroxyphenylacetaldehyde <=> 4-Hydroxyphenylacetate. 4-Hydroxyphenylacetaldehyde + NADP+ + H2O <=> 4-Hydroxyphenylacetate + NADPH + H+ (R02697, EC 1.2.1.5). Catalysed by aldehyde dehydrogenase (NAD(P)+): 125426715, 125426805, ALDH3B1.
* Mandelonitrile <=> Prunasin. Prunasin + H2O <=> Mandelonitrile + D-Glucose (R02558, EC 3.2.1.21). Catalysed by beta-glucosidase: 125435693.
* Prunasin <=> Amygdalin. Prunasin + D-Glucose <=> Amygdalin + H2O (R02985, EC 3.2.1.21). Catalysed by beta-glucosidase: 125435693.
* Quercetin <=> Isoquercitrin. Isoquercitrin + H2O <=> Quercetin + beta-D-Glucose (R13065, EC 3.2.1.21). Catalysed by beta-glucosidase: 125435693.
* 4-Coumaryl alcohol <=> p-Hydroxyphenyl lignin (R04007, EC 1.11.1.7). Catalysed by peroxiredoxin 6: PRDX6 (125432853).
* Coniferyl alcohol <=> Guaiacyl lignin (R02596, EC 1.11.1.7). Catalysed by peroxiredoxin 6: PRDX6.
* Sinapyl alcohol <=> Syringyl lignin (R03919, EC 1.11.1.7). Catalysed by peroxiredoxin 6: PRDX6.
* cis-Aconitate <=> Itaconate. cis-Aconitate <=> Itaconate + CO2 (R02243, EC 4.1.1.6). Catalysed by aconitate decarboxylase: ACOD1 (125431603), 125443008.
* Citrate <=> beta-Citryl-L-glutamate. ATP + Citrate + L-Glutamate <=> ADP + Orthophosphate + beta-Citryl-L-glutamate (R10677, EC 6.3.1.17). Catalysed by beta-citrylglutamate/N-acetylaspartylglutamate synthase: RIMKLB (125437091).
* 3-Phospho-D-glyceroyl phosphate <=> 2,3-Bisphospho-D-glycerate (R01662, EC 5.4.2.4). Catalysed by bisphosphoglycerate/phosphoglycerate mutase: BPGM.
* 2,3-Bisphospho-D-glycerate <=> 3-Phospho-D-glycerate. 2,3-Bisphospho-D-glycerate + Protein histidine <=> 3-Phospho-D-glycerate + Protein N(tau)-phospho-L-histidine (R01516, EC 5.4.2.11). Catalysed by bisphosphoglycerate/phosphoglycerate mutase: BPGM.
* 2,3-Bisphospho-D-glycerate <=> 2-Phospho-D-glycerate. 2,3-Bisphospho-D-glycerate + H2O <=> 2-Phospho-D-glycerate + Orthophosphate (R09532, EC 3.1.3.80). Catalysed by multiple inositol-polyphosphate phosphatase / 2,3-bisphosphoglycerate 3-phosphatase: MINPP1 (125437903).
* D-Ribulose 5-phosphate <=> D-Ribulose. ATP + D-Ribulose <=> ADP + D-Ribulose 5-phosphate (R01526, EC 2.7.1.47). Catalysed by D-ribulokinase: FGGY (125432750).
* GTP <=> GMP. GTP + H2O <=> GMP + Diphosphate (R00426, EC 3.6.1.9). Catalysed by ectonucleotide pyrophosphatase/phosphodiesterase family member 1/3: ENPP3, ENPP1.
* GMP <=> GDP. GDP + H2O <=> GMP + Orthophosphate (R00328, EC 3.6.1.5, 3.6.1.6). Catalysed by apyrase: ENTPD1, ENTPD3, ENTPD8; ectonucleoside triphosphate diphosphohydrolase 5/6: ENTPD5 (125426518), ENTPD6 (125446053); soluble calcium-activated nucleotidase 1: CANT1 (125429636); ectonucleoside triphosphate diphosphohydrolase 4: ENTPD4 (125441916).
* GDP <=> GTP. GTP + H2O <=> GDP + Orthophosphate (R00335, EC 3.6.1.5). Catalysed by apyrase: ENTPD1, ENTPD3, ENTPD8.
* Guanosine 3'-diphosphate 5'-triphosphate <=> Guanosine 3',5'-bis(diphosphate). Guanosine 3'-diphosphate 5'-triphosphate + H2O <=> Guanosine 3',5'-bis(diphosphate) + Orthophosphate (R03409, EC 3.6.1.11). Catalysed by exopolyphosphatase: PRUNE1 (125424520).
* GDP <=> GTP. GTP + Pyruvate <=> GDP + Phosphoenolpyruvate (R00430, EC 2.7.1.40). Catalysed by pyruvate kinase: PKM; pyruvate kinase isozymes R/L: 125436554.
* GTP <=> 3',5'-Cyclic GMP. GTP <=> 3',5'-Cyclic GMP + Diphosphate (R00434, EC 4.6.1.1, 4.6.1.2). Catalysed by adenylate cyclase 1: ADCY1 (125440744); adenylate cyclase 2: ADCY2 (125443640); adenylate cyclase 3: ADCY3 (125444508); adenylate cyclase 4: ADCY4 (125445159); adenylate cyclase 5: ADCY5 (125425933); adenylate cyclase 6: ADCY6 (125428400); adenylate cyclase 7: ADCY7 (125443684); adenylate cyclase 9: ADCY9 (125431155); adenylate cyclase 10: ADCY10 (125425056); guanylate cyclase soluble subunit alpha: GUCY1A2 (125431268), GUCY1A1 (125439620); guanylate cyclase soluble subunit beta: 125434242, 125438344, GUCY1B1 (125439921); heat-stable enterotoxin receptor: GUCY2C (125434985); guanylate cyclase 2F: GUCY2F (125430812), GUCY2D (125444624); atrial natriuretic peptide receptor 1: NPR1 (125440174); atrial natriuretic peptide receptor 2: 125425380, NPR2 (125436516), 125437021.
* 3',5'-Cyclic GMP <=> GMP. 3',5'-Cyclic GMP + H2O <=> GMP (R01234, EC 3.1.4.17, 3.1.4.35). Catalysed by cGMP-inhibited 3',5'-cyclic phosphodiesterase B: PDE3B (125425778); dual 3',5'-cyclic-AMP and -GMP phosphodiesterase 11: PDE11A (125426213); calcium/calmodulin-dependent 3',5'-cyclic nucleotide phosphodiesterase: PDE1A (125426730), 125428011, 125438348, 125441354; cone cGMP-specific 3',5'-cyclic phosphodiesterase subunit alpha': PDE6C (125437802); retinal rod rhodopsin-sensitive cGMP 3',5'-cyclic phosphodiesterase subunit delta: PDE6D (125437679); retinal cone rhodopsin-sensitive cGMP 3',5'-cyclic phosphodiesterase subunit gamma: PDE6H (125435087); high affinity cGMP-specific 3',5'-cyclic phosphodiesterase 9: PDE9A (125431072); cGMP-specific 3',5'-cyclic phosphodiesterase: PDE5A (125440000); cAMP and cAMP-inhibited cGMP 3',5'-cyclic phosphodiesterase 10: PDE10A (125427976); cGMP-inhibited 3',5'-cyclic phosphodiesterase A: PDE3A (125434864).
* Guanine <=> GMP. GMP + Diphosphate <=> Guanine + 5-Phospho-alpha-D-ribose 1-diphosphate (R01229, EC 2.4.2.8). Catalysed by hypoxanthine phosphoribosyltransferase: HPRT1 (125442743).
* Xanthine <=> Xanthosine 5'-phosphate. Xanthosine 5'-phosphate + Diphosphate <=> Xanthine + 5-Phospho-alpha-D-ribose 1-diphosphate (R02142, EC 2.4.2.8). Catalysed by hypoxanthine phosphoribosyltransferase: HPRT1.
* Xanthosine 5'-phosphate <=> Xanthosine. Xanthosine 5'-phosphate + H2O <=> Xanthosine + Orthophosphate (R02719, EC 3.1.3.5). Catalysed by 5'-nucleotidase: 125427504, NT5C, NT5M, NT5C1B, NT5C1A, NT5C2, 125441689; 5'-nucleotidase: NT5E.
* Xanthosine <=> Xanthine. Xanthosine + Orthophosphate <=> Xanthine + alpha-D-Ribose 1-phosphate (R02297, EC 2.4.2.1). Catalysed by purine-nucleoside phosphorylase: 125432654, 125433439, PNP.
* 1,7-Dimethylxanthine <=> 5-Acetylamino-6-formylamino-3-methyluracil (R07940, EC 2.3.1.5). Catalysed by arylamine N-acetyltransferase: 125424946, 125442403.
* 1,7-Dimethylxanthine <=> 1,7-Dimethyluric acid. 1,7-Dimethylxanthine + Oxygen + H2O <=> 1,7-Dimethyluric acid + Hydrogen peroxide (R07977, EC 1.17.3.2). Catalysed by xanthine dehydrogenase/oxidase: XDH.
* dGTP <=> dGMP. dGTP + H2O <=> dGMP + Diphosphate (R01855, EC 3.6.1.-). Catalysed by XTP/dITP diphosphohydrolase: ITPA (125433131).
* Deoxyguanosine <=> dGMP. ATP + Deoxyguanosine <=> ADP + dGMP (R01967, EC 2.7.1.113). Catalysed by deoxycitidine/deoxyadenosine/deoxyguanosine kinase: DCK (125425177), 125430261; deoxyguanosine kinase: DGUOK (125442157).
* Deoxyguanosine <=> dGMP. dGMP + H2O <=> Deoxyguanosine + Orthophosphate (R01968, EC 3.1.3.5, 3.1.3.89). Catalysed by 5'-nucleotidase: 125427504, NT5C, NT5M, NT5C1B, NT5C1A, NT5C2, 125441689; 5'-deoxynucleotidase: HDDC2 (125429857); 5'-nucleotidase: NT5E.
* Deoxyguanosine <=> Guanine. Deoxyguanosine + Orthophosphate <=> Guanine + 2-Deoxy-D-ribose 1-phosphate (R01969, EC 2.4.2.1). Catalysed by purine-nucleoside phosphorylase: 125432654, 125433439, PNP.
* Dihydrofolate <=> Folate. Dihydrofolate + NAD+ <=> Folate + NADH + H+ (R02235, EC 1.5.1.3). Catalysed by dihydrofolate reductase: DHFR.
* Folate <=> Tetrahydrofolate. Tetrahydrofolate + 2 NAD+ <=> Folate + 2 NADH + 2 H+ (R00937, EC 1.5.1.3). Catalysed by dihydrofolate reductase: DHFR.
* Tetrahydrofolate <=> 10-Formyltetrahydrofolate. 10-Formyltetrahydrofolate + NADP+ + H2O <=> Tetrahydrofolate + CO2 + NADPH + H+ (R00941, EC 1.5.1.6). Catalysed by formyltetrahydrofolate dehydrogenase: ALDH1L2 (125434442).
* 5,10-Methylenetetrahydrofolate <=> 5-Methyltetrahydrofolate. 5-Methyltetrahydrofolate + NADP+ <=> 5,10-Methylenetetrahydrofolate + NADPH + H+ (R01224, EC 1.5.1.53). Catalysed by methylenetetrahydrofolate reductase (NADPH): MTHFR (125445948).
* Tetrahydrofolate <=> Folinic acid. Folinic acid + L-Glutamate <=> Tetrahydrofolate + N-Formyl-L-glutamate (R03189, EC 2.1.2.5). Catalysed by glutamate formiminotransferase / formiminotetrahydrofolate cyclodeaminase: FTCD.
* Folinic acid <=> 5,10-Methenyltetrahydrofolate. ATP + Folinic acid + H+ <=> ADP + Orthophosphate + 5,10-Methenyltetrahydrofolate (R02301, EC 6.3.3.2). Catalysed by 5-formyltetrahydrofolate cyclo-ligase: MTHFS (125424567).
* 5,10-Methenyltetrahydrofolate <=> 5-Formiminotetrahydrofolate. 5-Formiminotetrahydrofolate + H+ <=> 5,10-Methenyltetrahydrofolate + Ammonia (R02302, EC 4.3.1.4). Catalysed by glutamate formiminotransferase / formiminotetrahydrofolate cyclodeaminase: FTCD.
* Tetrahydrofolate <=> 10-Formyltetrahydrofolate. L-Methionyl-tRNA + 10-Formyltetrahydrofolate <=> Tetrahydrofolate + N-Formylmethionyl-tRNA (R03940, EC 2.1.2.9). Catalysed by methionyl-tRNA formyltransferase: MTFMT (125424769).
* Tetrahydrofolate <=> 5,10-Methenyltetrahydrofolate. 5'-Phosphoribosylglycinamide + 5,10-Methenyltetrahydrofolate + H2O <=> 5'-Phosphoribosyl-N-formylglycinamide + Tetrahydrofolate (R04326, EC 2.1.2.2). Catalysed by phosphoribosylamine--glycine ligase / phosphoribosylglycinamide formyltransferase / phosphoribosylformylglycinamidine cyclo-ligase: 125431150, 125431306.
* Folate <=> Tetrahydrofolate. Tetrahydrofolate + 2 NADP+ <=> Folate + 2 NADPH + 2 H+ (R00940, EC 1.5.1.3). Catalysed by dihydrofolate reductase: DHFR.
* Dihydrofolate <=> Folate. Dihydrofolate + NADP+ <=> Folate + NADPH + H+ (R02236, EC 1.5.1.3). Catalysed by dihydrofolate reductase: DHFR.
* L-Methionine <=> 4-Methylthio-2-oxobutanoic acid. L-Methionine + H2O + Oxygen <=> 4-Methylthio-2-oxobutanoic acid + Ammonia + Hydrogen peroxide (R00648, EC 1.4.3.2). Catalysed by L-amino-acid oxidase: IL4I1.
* Methanethiol <=> Hydrogen sulfide. Methanethiol + Oxygen + H2O <=> Hydrogen sulfide + Formaldehyde + Hydrogen peroxide (R01851, EC 1.8.3.4). Catalysed by methanethiol oxidase: 125436650, 125443781.
